One subsystem of KBase model GCF_000737865.1, a genome-scale metabolic model of Bifidobacterium coryneforme: 7 reactions and 6 genes.
The model file names no subsystems; reactions are grouped by the subsystem or pathway that their identifiers have in BiGG, VMH, KEGG or MetaCyc, so a group may be only a fragment of its pathway.

1. hydrogenase (ubiquinone-8: 2 protons), EC 1.18.99.1
   2 H+ [cytosol] + H2 [cytosol] + Ubiquinone-8 [cytosol] => 2 H+ [extracellular space] + Ubiquinol-8 [cytosol]
   Genes: bcor_RS01125

2. succinate dehyrdogenase
   FADH2 + Ubiquinone-8 => FAD + H+ + Ubiquinol-8  (cytosol)
   Genes: bcor_RS04160 and bcor_RS04165

3. quinone reductase, EC 1.6.5.2, 1.6.5.3
   NADH + H+ + 2-Demethylmenaquinone 8 => NAD + 2-Demethylmenaquinol 8  (cytosol)
   Genes: bcor_RS01120

4. lactate oxidation, EC 1.1.2.3
   L-Lactate + Ubiquinone-8 => Pyruvate + Ubiquinol-8  (cytosol)
   Genes: bcor_RS02135

5. NADH dehydrogenase (menaquinone-8 & 0 protons), EC 1.6.5.3
   NADH + H+ + Menaquinone 8 => NAD + Menaquinol 8  (cytosol)
   Genes: bcor_RS01120

6. cytochrome oxidase bd (menaquinol-8: 2 protons)
   0.5 O2 [cytosol] + 2 H+ [cytosol] + Menaquinol 8 [cytosol] => H2O [cytosol] + 2 H+ [extracellular space] + Menaquinone 8 [cytosol]
   Genes: bcor_RS01125 or cydB

7. L-Lactate dehydrogenase (menaquinone), EC 1.1.2.3
   L-Lactate + Menaquinone 8 => Pyruvate + Menaquinol 8  (cytosol)
   Genes: bcor_RS02135

Genes: bcor_RS01125, bcor_RS04160, bcor_RS04165, bcor_RS01120, bcor_RS02135, cydB

Subsystem: Oxidative Phosphorylation